Pathway: Biosynthesis of amino acids - Xiphophorus maculatus (southern platyfish)
KEGG pathway xma01230
Organism: Xiphophorus maculatus (southern platyfish) (Eukaryotes > Animals > Fishes > other Teleostei)
Genes are placed on KEGG's reference pathway by orthology. The organism may not use every step.
Class: Pathway map

This map presents a modular architecture of the biosynthesis pathways of twenty amino acids, which may be viewed as consisting of the core part and its extensions. The core part is the KEGG module for conversion of three-carbon compounds from glyceraldehyde-3P to pyruvate, together with the pathways around serine and glycine. This KEGG module is the most conserved one in the KEGG MODULE database and is found in almost all the completely sequenced genomes. The extensions are the pathways containing the reaction modules RM001, RM033, RM032, and RM002 for biosynthesis of branched-chain amino acids (left) and basic amino acids (bottom), and the pathways for biosynthesis of histidine and aromatic amino acids (top right). It is interesting to note that the so-called essential amino acids that cannot be synthesized in human and other organisms generally appear in these extensions. Furthermore, the bottom extension of basic amino acids appears to be most divergent containing multiple pathways for lysine biosynthesis and multiple gene sets for arginine biosynthesis.

Glycolysis, core module involving three-carbon compounds (module M00002, complete in this genome)
Step 1: Glycerone phosphate <=> D-Glyceraldehyde 3-phosphate. D-Glyceraldehyde 3-phosphate <=> Glycerone phosphate (R01015, EC 5.3.1.1). Catalysed by triosephosphate isomerase (TIM): 102223990, tpi1b (102235551).
Step 2: D-Glyceraldehyde 3-phosphate <=> 3-Phospho-D-glyceroyl phosphate. D-Glyceraldehyde 3-phosphate + Orthophosphate + NAD+ <=> 3-Phospho-D-glyceroyl phosphate + NADH + H+ (R01061, EC 1.2.1.12). Catalysed by glyceraldehyde 3-phosphate dehydrogenase (phosphorylating): 102222621, gapdh (102237772).
Step 3: 3-Phospho-D-glyceroyl phosphate <=> 3-Phospho-D-glycerate. ATP + 3-Phospho-D-glycerate <=> ADP + 3-Phospho-D-glyceroyl phosphate (R01512, EC 2.7.2.3). Catalysed by phosphoglycerate kinase: pgk1 (102238256).
Step 4: 3-Phospho-D-glycerate <=> 2-Phospho-D-glycerate. 2-Phospho-D-glycerate <=> 3-Phospho-D-glycerate (R01518, EC 5.4.2.11). Catalysed by 2,3-bisphosphoglycerate-dependent phosphoglycerate mutase: pgam2 (102219400), 102227865, 102229411.
Step 5: 2-Phospho-D-glycerate <=> Phosphoenolpyruvate. 2-Phospho-D-glycerate <=> Phosphoenolpyruvate + H2O (R00658, EC 4.2.1.11). Catalysed by enolase 1/2/3: eno2 (102223392), eno1a (102225388), eno3 (102226549), eno1b (102229255), eno2 (102235473); enolase 4: eno4 (102231910).
Step 6: Phosphoenolpyruvate => Pyruvate. ATP + Pyruvate <=> ADP + Phosphoenolpyruvate (R00200, EC 2.7.1.40). Catalysed by pyruvate kinase: pkmb (102219543), pkma (102225638), pklr (102232138).

Urea cycle (module M00029, complete in this genome)
Step 1: Ammonia => Carbamoyl phosphate. 2 ATP + Ammonia + CO2 + H2O <=> 2 ADP + Orthophosphate + Carbamoyl phosphate (R00149, EC 6.3.4.16). Catalysed by carbamoyl-phosphate synthase (ammonia): cps1 (102232024).
Step 2: Carbamoyl phosphate + L-Ornithine => L-Citrulline. Carbamoyl phosphate + L-Ornithine <=> Orthophosphate + L-Citrulline (R01398, EC 2.1.3.3). Catalysed by ornithine carbamoyltransferase: otc (102232087).
Step 3: L-Citrulline + L-Aspartate => N-(L-Arginino)succinate. ATP + L-Citrulline + L-Aspartate <=> AMP + Diphosphate + N-(L-Arginino)succinate (R01954, EC 6.3.4.5). Catalysed by argininosuccinate synthase: ass1 (102233922).
Step 4: N-(L-Arginino)succinate => L-Arginine + Fumarate. N-(L-Arginino)succinate <=> Fumarate + L-Arginine (R01086, EC 4.3.2.1). Catalysed by argininosuccinate lyase: asl (102216968).
Step 5: L-Arginine => L-Ornithine + Urea. L-Arginine + H2O <=> L-Ornithine + Urea (R00551, EC 3.5.3.1). Catalysed by arginase: arg2 (102228395), arg1 (102228992).

Pentose phosphate pathway, non-oxidative phase, fructose-6P => ribose-5P (module M00007, complete in this genome)
Step 1: D-Fructose 6-phosphate + D-Glyceraldehyde 3-phosphate <=> D-Erythrose 4-phosphate + D-Xylulose 5-phosphate (R01067, EC 2.2.1.1). Catalysed by transketolase: tkt (102222434), 102224760, tktb (102234635).
Step 2: D-Erythrose 4-phosphate + D-Fructose 6-phosphate <=> Sedoheptulose 7-phosphate + D-Glyceraldehyde 3-phosphate. Sedoheptulose 7-phosphate + D-Glyceraldehyde 3-phosphate <=> D-Erythrose 4-phosphate + D-Fructose 6-phosphate (R08575, EC 2.2.1.2). Catalysed by transaldolase: taldo1 (102223210).
Step 3: Sedoheptulose 7-phosphate + D-Glyceraldehyde 3-phosphate <=> D-Ribose 5-phosphate + D-Xylulose 5-phosphate (R01641, EC 2.2.1.1). Catalysed by transketolase: tkt, 102224760, tktb.
Step 4: D-Xylulose 5-phosphate <=> D-Ribulose 5-phosphate. D-Ribulose 5-phosphate <=> D-Xylulose 5-phosphate (R01529, EC 5.1.3.1). Catalysed by ribulose-phosphate 3-epimerase: rpe (102226478).
Step 5: D-Ribulose 5-phosphate <=> D-Ribose 5-phosphate. D-Ribose 5-phosphate <=> D-Ribulose 5-phosphate (R01056, EC 5.3.1.6). Catalysed by ribose 5-phosphate isomerase A: rpia (102219767).

Citrate cycle, first carbon oxidation, oxaloacetate => 2-oxoglutarate (module M00010, complete in this genome)
Step 1: Oxaloacetate + Acetyl-CoA => Citrate. Citrate + CoA <=> Acetyl-CoA + H2O + Oxaloacetate (R00351, EC 2.3.3.1). Catalysed by citrate synthase: cs (102231929).
Step 2: Citrate => Isocitrate. Citrate <=> cis-Aconitate + H2O (R01325, EC 4.2.1.3). Catalysed by aconitate hydratase: aco1 (102230244), 102235443, aco2 (102235446). Then: Isocitrate <=> cis-Aconitate + H2O (R01900, EC 4.2.1.3). Catalysed by aconitate hydratase: aco1, 102235443, aco2. Alternatively: Citrate <=> Isocitrate (R01324, EC 4.2.1.3). Catalysed by aconitate hydratase: aco1, 102235443, aco2.
Step 3: Isocitrate => 2-Oxoglutarate. Isocitrate + NADP+ <=> Oxalosuccinate + NADPH + H+ (R01899, EC 1.1.1.42). Catalysed by isocitrate dehydrogenase: 102221860, idh1 (102224071), idh2 (102226896). Then: Oxalosuccinate <=> 2-Oxoglutarate + CO2 (R00268, EC 1.1.1.42). Catalysed by isocitrate dehydrogenase: 102221860, idh1, idh2. Alternatively: Isocitrate + NADP+ <=> 2-Oxoglutarate + CO2 + NADPH + H+ (R00267, EC 1.1.1.42). Catalysed by isocitrate dehydrogenase: 102221860, idh1, idh2. Alternatively: Isocitrate + NAD+ <=> 2-Oxoglutarate + CO2 + NADH + H+ (R00709, EC 1.1.1.41). Catalysed by isocitrate dehydrogenase (NAD+): idh3a (102224210), idh3b (102227101), idh3g (102236069).

Serine biosynthesis, glycerate-3P => serine (module M00020, complete in this genome)
Step 1: 3-Phospho-D-glycerate <=> 3-Phosphonooxypyruvate. 3-Phospho-D-glycerate + NAD+ <=> 3-Phosphonooxypyruvate + NADH + H+ (R01513, EC 1.1.1.95). Catalysed by D-3-phosphoglycerate dehydrogenase / 2-oxoglutarate reductase: phgdh (102229977).
Step 2: 3-Phosphonooxypyruvate <=> O-Phospho-L-serine. O-Phospho-L-serine + 2-Oxoglutarate <=> 3-Phosphonooxypyruvate + L-Glutamate (R04173, EC 2.6.1.52). Catalysed by phosphoserine aminotransferase: psat1 (102227335).
Step 3: O-Phospho-L-serine => L-Serine. O-Phospho-L-serine + H2O <=> L-Serine + Orthophosphate (R00582, EC 3.1.3.3). Catalysed by phosphoserine phosphatase: psph (102226389).

Proline biosynthesis, glutamate => proline (module M00015, complete in this genome)
Step 1: L-Glutamate => L-Glutamyl 5-phosphate. ATP + L-Glutamate <=> ADP + L-Glutamyl 5-phosphate (R00239, EC 2.7.2.11). Catalysed by delta-1-pyrroline-5-carboxylate synthetase: aldh18a1 (102218924), 102235369.
Step 2: L-Glutamyl 5-phosphate => L-Glutamate 5-semialdehyde. L-Glutamate 5-semialdehyde + Orthophosphate + NADP+ <=> L-Glutamyl 5-phosphate + NADPH + H+ (R03313, EC 1.2.1.41). Catalysed by delta-1-pyrroline-5-carboxylate synthetase: aldh18a1, 102235369.
Step 3: L-Glutamate 5-semialdehyde => (S)-1-Pyrroline-5-carboxylate. L-Glutamate 5-semialdehyde <=> (S)-1-Pyrroline-5-carboxylate + H2O (R03314). Non-enzymatic.
Step 4: (S)-1-Pyrroline-5-carboxylate => L-Proline. L-Proline + NADP+ <=> (S)-1-Pyrroline-5-carboxylate + NADPH + H+ (R01251, EC 1.5.1.2). Catalysed by pyrroline-5-carboxylate reductase: pycr1a (102221562), pycr1b (102223396), pycr3 (102223980).

Cysteine biosynthesis, homocysteine + serine => cysteine (module M00338, complete in this genome)
Step 1: L-Serine + L-Homocysteine => L-Cystathionine. L-Serine + L-Homocysteine <=> L-Cystathionine + H2O (R01290, EC 4.2.1.22). Catalysed by cystathionine beta-synthase: 102221949, cbsb (102225606).
Step 2: L-Cystathionine => L-Cysteine. L-Cystathionine + H2O <=> L-Cysteine + Ammonia + 2-Oxobutanoate (R01001, EC 4.4.1.1). Catalysed by cystathionine gamma-lyase: cth (102225184).

Further reactions
3-Methyl-2-oxobutanoic acid <=> L-Valine. L-Valine + 2-Oxoglutarate <=> 3-Methyl-2-oxobutanoic acid + L-Glutamate (R01214, EC 2.6.1.42). Catalysed by branched-chain amino acid aminotransferase: bcat1 (102216575), bcat2 (102238072).
(S)-3-Methyl-2-oxopentanoic acid <=> L-Isoleucine. L-Isoleucine + 2-Oxoglutarate <=> (S)-3-Methyl-2-oxopentanoic acid + L-Glutamate (R02199, EC 2.6.1.42). Catalysed by branched-chain amino acid aminotransferase: bcat1, bcat2.
L-Homocysteine => L-Methionine. 5-Methyltetrahydrofolate + L-Homocysteine <=> Tetrahydrofolate + L-Methionine (R00946, EC 2.1.1.13). Catalysed by 5-methyltetrahydrofolate--homocysteine methyltransferase: mtr (102216687).
L-Glutamate => N-Acetyl-L-glutamate. Acetyl-CoA + L-Glutamate <=> CoA + N-Acetyl-L-glutamate (R00259, EC 2.3.1.1). Catalysed by N-acetylglutamate synthase: nags (102220302).
L-Threonine => 2-Oxobutanoate. L-Threonine <=> 2-Oxobutanoate + Ammonia (R00996, EC 4.3.1.19). Catalysed by threonine dehydratase: 111606596; L-serine/L-threonine ammonia-lyase: sds (102220429), sdsl (102236210).
L-Methionine => S-Adenosyl-L-methionine. Orthophosphate + Diphosphate + S-Adenosyl-L-methionine <=> ATP + L-Methionine + H2O (R00177, EC 2.5.1.6). Catalysed by S-adenosylmethionine synthetase: mat2b (102219398), mat2al (102223982), mat2aa (102227981), mat1a (102232030), mat2ab (102235192).
N-Acetylornithine => L-Ornithine. N-Acetylornithine + H2O <=> Acetate + L-Ornithine (R00669, EC 3.5.1.14). Catalysed by aminoacylase: acy1 (102227096).
D-Fructose 6-phosphate <=> D-Fructose 1,6-bisphosphate. ATP + D-Fructose 6-phosphate <=> ADP + D-Fructose 1,6-bisphosphate (R00756, EC 2.7.1.11). Catalysed by 6-phosphofructokinase 1: 102216735, 102220680, pfkpa (102224342), pfkmb (102231764), pfkma (102232711).
D-Fructose 1,6-bisphosphate <=> D-Glyceraldehyde 3-phosphate. D-Fructose 1,6-bisphosphate <=> Glycerone phosphate + D-Glyceraldehyde 3-phosphate (R01068, EC 4.1.2.13). Catalysed by fructose-bisphosphate aldolase, class I: aldoab (102225230), aldocb (102227534), aldob (102232942), aldoca (102236105).
Phenylpyruvate => L-Phenylalanine. L-Phenylalanine + 2-Oxoglutarate <=> Phenylpyruvate + L-Glutamate (R00694, EC 2.6.1.1). Catalysed by aspartate aminotransferase, cytoplasmic: got1 (102228200), 102231045; aspartate aminotransferase, mitochondrial: got2b (102228336).
3-(4-Hydroxyphenyl)pyruvate => L-Tyrosine. L-Tyrosine + 2-Oxoglutarate <=> 3-(4-Hydroxyphenyl)pyruvate + L-Glutamate (R00734, EC 2.6.1.1). Catalysed by aspartate aminotransferase, cytoplasmic: got1, 102231045; aspartate aminotransferase, mitochondrial: got2b.
D-Ribose 5-phosphate => 5-Phospho-alpha-D-ribose 1-diphosphate. ATP + D-Ribose 5-phosphate <=> AMP + 5-Phospho-alpha-D-ribose 1-diphosphate (R01049, EC 2.7.6.1). Catalysed by ribose-phosphate pyrophosphokinase: 102217300, prps1b (102225851).
Pyruvate => Oxaloacetate. ATP + Pyruvate + HCO3- <=> ADP + Orthophosphate + Oxaloacetate (R00344, EC 6.4.1.1). Catalysed by pyruvate carboxylase: pcxb (102232278).
L-Aspartate <=> Oxaloacetate. L-Aspartate + 2-Oxoglutarate <=> Oxaloacetate + L-Glutamate (R00355, EC 2.6.1.1). Catalysed by aspartate aminotransferase, cytoplasmic: got1, 102231045; aspartate aminotransferase, mitochondrial: got2b.
L-Aspartate => L-Asparagine. ATP + L-Aspartate + L-Glutamine + H2O <=> AMP + Diphosphate + L-Asparagine + L-Glutamate (R00578, EC 6.3.5.4). Catalysed by asparagine synthase (glutamine-hydrolysing): asns (102233597).
L-Glutamate => L-Glutamine. ATP + L-Glutamate + Ammonia <=> ADP + Orthophosphate + L-Glutamine (R00253, EC 6.3.1.2). Catalysed by glutamine synthetase: glulb (102217687), glula (102221709), 102234399.
L-Threonine <=> Glycine. L-Threonine <=> Glycine + Acetaldehyde (R00751, EC 4.1.2.48). Catalysed by threonine aldolase: tha1 (102225933).
Glycine <=> L-Serine. 5,10-Methylenetetrahydrofolate + Glycine + H2O <=> Tetrahydrofolate + L-Serine (R00945, EC 2.1.2.1). Catalysed by glycine hydroxymethyltransferase: shmt2 (102217529), shmt1 (102231792), 102232347.
L-Serine => Pyruvate. L-Serine <=> Pyruvate + Ammonia (R00220, EC 4.3.1.17, 4.3.1.19). Catalysed by threonine dehydratase: 111606596; L-serine/L-threonine ammonia-lyase: sds, sdsl.
2-Oxoglutarate <=> L-Glutamate. L-Alanine + 2-Oxoglutarate <=> Pyruvate + L-Glutamate (R00258, EC 2.6.1.2). Catalysed by alanine transaminase: 102216447, gpt (102220855), si:ch211-217a12.1 (102226170), 102227603, 102229547, 102230331.
(S)-1-Pyrroline-5-carboxylate => L-Proline. L-Proline + NAD+ <=> (S)-1-Pyrroline-5-carboxylate + NADH + H+ (R01248, EC 1.5.1.2). Catalysed by pyrroline-5-carboxylate reductase: pycr1a, pycr1b, pycr3.
L-Phenylalanine => L-Tyrosine. Tetrahydrobiopterin + L-Phenylalanine + Oxygen <=> Dihydrobiopterin + L-Tyrosine + H2O (R01795, EC 1.14.16.1). Catalysed by phenylalanine-4-hydroxylase: pah (102221816).
L-Leucine <=> 4-Methyl-2-oxopentanoate. L-Leucine + 2-Oxoglutarate <=> 4-Methyl-2-oxopentanoate + L-Glutamate (R01090, EC 2.6.1.42). Catalysed by branched-chain amino acid aminotransferase: bcat1, bcat2.

Modules complete in this genome
Serine biosynthesis, glycerate-3P => serine (M00020)
Urea cycle (M00029)
Cysteine biosynthesis, homocysteine + serine => cysteine (M00338)
Citrate cycle, first carbon oxidation, oxaloacetate => 2-oxoglutarate (M00010)
Glycolysis, core module involving three-carbon compounds (M00002)
PRPP biosynthesis, ribose-5P => PRPP (M00005)
Pentose phosphate pathway, non-oxidative phase, fructose-6P => ribose-5P (M00007)
Proline biosynthesis, glutamate => proline (M00015)
Arginine biosynthesis, ornithine => arginine (M00844)
